One subsystem of AGORA2 Staphylococcus aureus subsp aureus CIG1233, a genome-scale metabolic model of Staphylococcus aureus subsp aureus CIG1233, version 2.01: 3 reactions and 1 gene.

- H2O + 1D-myo-inositol 1-phosphate(2-) → myo-inositol + phosphate in the cytosol. Myo-Inositol 1-Phosphatase (EC 3.1.3.25), encoded by DH53_RS12170.
- H2O + 1D-myo-inositol 3-phosphate(2-) → myo-inositol + phosphate in the cytosol. Myo-Inositol 3-Phosphatase (EC 3.1.3.25), encoded by DH53_RS12170.
- H2O + 1D-myo-inositol 4-phosphate(2-) → myo-inositol + phosphate in the cytosol. Myo-Inositol 4-Phosphatase (EC 3.1.3.25), encoded by DH53_RS12170.

Subsystem: Inositol phosphate metabolism